Pathway: Nucleotide metabolism - Purpureocillium lilacinum
KEGG pathway plj01232
Organism: Purpureocillium lilacinum (Eukaryotes > Fungi > Ascomycetes > Sordariomycetes)
The steps and any description are KEGG's general ones. This genome's genes are matched to them by orthology.
Class: Pathway map

[Deoxyribonucleotide biosynthesis, ADP/GDP/CDP/UDP => dATP/dGTP/dCTP/dUTP (module M00053, complete in this genome)]
(1) ADP => dADP. dADP + Thioredoxin disulfide + H2O <=> Thioredoxin + ADP (R02017, EC 1.17.4.1). Catalysed by ribonucleoside-diphosphate reductase subunit M1: PLICBS_008510 (28889015); ribonucleoside-diphosphate reductase subunit M2: PLICBS_003570 (28888369).
(2) dADP <=> dATP. ATP + dADP <=> ADP + dATP (R01137, EC 2.7.4.6). Catalysed by nucleoside-diphosphate kinase: PLICBS_009686 (28890351).
(3) New starting compound: GDP => dGDP. dGDP + Thioredoxin disulfide + H2O <=> GDP + Thioredoxin (R02019, EC 1.17.4.1). Catalysed by ribonucleoside-diphosphate reductase subunit M1: PLICBS_008510; ribonucleoside-diphosphate reductase subunit M2: PLICBS_003570.
(4) dGDP <=> dGTP. ATP + dGDP <=> ADP + dGTP (R01857, EC 2.7.4.6). Catalysed by nucleoside-diphosphate kinase: PLICBS_009686.
(5) New starting compound: CDP => dCDP. dCDP + Thioredoxin disulfide + H2O <=> Thioredoxin + CDP (R02024, EC 1.17.4.1). Catalysed by ribonucleoside-diphosphate reductase subunit M1: PLICBS_008510; ribonucleoside-diphosphate reductase subunit M2: PLICBS_003570.
(6) dCDP <=> dCTP. ATP + dCDP <=> ADP + dCTP (R02326, EC 2.7.4.6). Catalysed by nucleoside-diphosphate kinase: PLICBS_009686.
(7) New starting compound: UDP <=> dUDP. dUDP + Thioredoxin disulfide + H2O <=> Thioredoxin + UDP (R02018, EC 1.17.4.1). Catalysed by ribonucleoside-diphosphate reductase subunit M1: PLICBS_008510; ribonucleoside-diphosphate reductase subunit M2: PLICBS_003570.
(8) dUDP <=> dUTP. ATP + dUDP <=> ADP + dUTP (R02331, EC 2.7.4.6). Catalysed by nucleoside-diphosphate kinase: PLICBS_009686.

[Adenine ribonucleotide biosynthesis, IMP => ADP,ATP (module M00049, complete in this genome)]
(1) IMP => N6-(1,2-Dicarboxyethyl)-AMP. GTP + IMP + L-Aspartate <=> GDP + Orthophosphate + N6-(1,2-Dicarboxyethyl)-AMP (R01135, EC 6.3.4.4). Catalysed by adenylosuccinate synthase: PLICBS_002127 (28886806).
(2) N6-(1,2-Dicarboxyethyl)-AMP => AMP. N6-(1,2-Dicarboxyethyl)-AMP <=> Fumarate + AMP (R01083, EC 4.3.2.2). Catalysed by adenylosuccinate lyase: PLICBS_006852 (28885281).
(3) AMP <=> ADP. ATP + AMP <=> 2 ADP (R00127, EC 2.7.4.3). Catalysed by adenylate kinase: PLICBS_009217 (28888786); adenylate kinase: PLICBS_008753 (28889829). Alternatively: Nucleoside triphosphate + AMP <=> NDP + ADP (R00333, EC 2.7.4.10). Catalysed by nucleoside-triphosphate--adenylate kinase: PLICBS_009987 (90643493).
(4) ADP <=> ATP. ATP + NDP <=> ADP + Nucleoside triphosphate (R00331, EC 2.7.4.6). Catalysed by nucleoside-diphosphate kinase: PLICBS_009686.

[Guanine ribonucleotide biosynthesis, IMP => GDP,GTP (module M00050, complete in this genome)]
(1) IMP => Xanthosine 5'-phosphate. IMP + NAD+ + H2O <=> Xanthosine 5'-phosphate + NADH + H+ (R01130, EC 1.1.1.205). Catalysed by IMP dehydrogenase: PLICBS_004460 (28891241).
(2) Xanthosine 5'-phosphate => GMP. ATP + Xanthosine 5'-phosphate + Ammonia <=> AMP + Diphosphate + GMP (R01230, EC 6.3.5.2). Catalysed by GMP synthase (glutamine-hydrolysing): PLICBS_005380 (28884107). Alternatively: ATP + Xanthosine 5'-phosphate + L-Glutamine + H2O <=> AMP + Diphosphate + GMP + L-Glutamate (R01231, EC 6.3.5.2). Catalysed by GMP synthase (glutamine-hydrolysing): PLICBS_005380.
(3) GMP <=> GDP. ATP + GMP <=> ADP + GDP (R00332, EC 2.7.4.8). Catalysed by guanylate kinase: PLICBS_008574 (28888944).
(4) GDP <=> GTP. ATP + GDP <=> ADP + GTP (R00330, EC 2.7.4.6). Catalysed by nucleoside-diphosphate kinase: PLICBS_009686.

[Pyrimidine ribonucleotide biosynthesis, UMP => UDP/UTP,CDP/CTP (module M00052, complete in this genome)]
(1) UMP <=> UDP. ATP + UMP <=> ADP + UDP (R00158, EC 2.7.4.14). Catalysed by UMP-CMP kinase: PLICBS_002695 (28887445).
(2) UDP <=> UTP. ATP + UDP <=> ADP + UTP (R00156, EC 2.7.4.6). Catalysed by nucleoside-diphosphate kinase: PLICBS_009686.
(3) UTP => CTP. ATP + UTP + Ammonia <=> ADP + Orthophosphate + CTP (R00571, EC 6.3.4.2). Catalysed by CTP synthase: PLICBS_000702 (28883316). Alternatively: ATP + UTP + L-Glutamine + H2O <=> ADP + Orthophosphate + CTP + L-Glutamate (R00573, EC 6.3.4.2). Catalysed by CTP synthase: PLICBS_000702.
(4) CTP <=> CDP. ATP + CDP <=> ADP + CTP (R00570, EC 2.7.4.6). Catalysed by nucleoside-diphosphate kinase: PLICBS_009686.

[Pyrimidine deoxyribonucleotide biosynthesis, UDP => dTTP (module M00938, partly present)]
(1) UDP <=> dUDP. Reaction R02018 (PLICBS_008510, PLICBS_003570), as in step 7 of module M00053.
(2) dUDP <=> dUTP. Reaction R02331 (PLICBS_009686), as in step 8 of module M00053.
(3) dUTP => dUMP. Reaction R02100. No gene is listed for this step.
(4) dUMP => dTMP. dUMP + 5,10-Methylenetetrahydrofolate <=> Dihydrofolate + dTMP (R02101, EC 2.1.1.45). Catalysed by thymidylate synthase: PLICBS_010489 (28891433).
(5) dTMP => dTDP. ATP + dTMP <=> ADP + dTDP (R02094, EC 2.7.4.9). Catalysed by dTMP kinase: PLICBS_008942 (28892806).
(6) dTDP <=> dTTP. ATP + dTDP <=> ADP + dTTP (R02093, EC 2.7.4.6). Catalysed by nucleoside-diphosphate kinase: PLICBS_009686.

[Adenine ribonucleotide degradation, AMP => Urate (module M00958, partly present)]
(1) AMP => IMP. AMP + H2O <=> IMP + Ammonia (R00181, EC 3.5.4.6). Catalysed by AMP deaminase: PLICBS_006906 (28885338).
(2) IMP => Inosine. IMP + H2O <=> Inosine + Orthophosphate (R01126, EC 3.1.3.99, 3.1.3.-). Catalysed by IMP and pyridine-specific 5'-nucleotidase: PLICBS_001308 (28882683).
(3) From the substrate of step 1: AMP => Adenosine. Reaction R00183. No gene is listed for this step.
(4) Adenosine => Inosine. Adenosine + H2O <=> Inosine + Ammonia (R01560, EC 3.5.4.4). Catalysed by adenosine deaminase CECR1: PLICBS_007778 (28886294), PLICBS_004874 (28890797).
(5) Inosine <=> Hypoxanthine. Reaction R01863. No gene is listed for this step.
(6) Hypoxanthine => Xanthine. Hypoxanthine + NAD+ + H2O <=> Xanthine + NADH + H+ (R01768, EC 1.17.1.4). Catalysed by xanthine dehydrogenase/oxidase: PLICBS_008129 (28889433). Alternatively: Hypoxanthine + Oxygen + H2O <=> Xanthine + Hydrogen peroxide (R01769, EC 1.17.3.2). Catalysed by xanthine dehydrogenase/oxidase: PLICBS_008129.
(7) Xanthine => Urate. Xanthine + NAD+ + H2O <=> Urate + NADH + H+ (R02103, EC 1.17.1.4). Catalysed by xanthine dehydrogenase/oxidase: PLICBS_008129. Alternatively: Xanthine + H2O + Oxygen <=> Urate + Hydrogen peroxide (R02107, EC 1.17.3.2). Catalysed by xanthine dehydrogenase/oxidase: PLICBS_008129.

[Further reactions]
- Guanine => Xanthine. Guanine + H2O <=> Xanthine + Ammonia (R01676, EC 3.5.4.3). Catalysed by guanine deaminase: PLICBS_001138 (28882835), PLICBS_006851 (28885280).
- ADP => AMP. ADP + H2O <=> AMP + Orthophosphate (R00122, EC 3.6.1.5). Catalysed by Golgi apyrase: PLICBS_004661 (28891019).
- Adenine <=> AMP. AMP + Diphosphate <=> Adenine + 5-Phospho-alpha-D-ribose 1-diphosphate (R00190, EC 2.4.2.7). Catalysed by adenine phosphoribosyltransferase: PLICBS_004367 (28891951).
- Adenine => Hypoxanthine. Adenine + H2O <=> Hypoxanthine + Ammonia (R01244, EC 3.5.4.2). Catalysed by adenine deaminase: PLICBS_008133 (28889428).
- GDP => GMP. GDP + H2O <=> GMP + Orthophosphate (R00328, EC 3.6.1.5). Catalysed by Golgi apyrase: PLICBS_004661.
- dGMP => Deoxyguanosine. dGMP + H2O <=> Deoxyguanosine + Orthophosphate (R01968, EC 3.1.3.89). Catalysed by 5'-deoxynucleotidase: PLICBS_000454 (28893634).
- dGMP <=> dGDP. ATP + dGMP <=> ADP + dGDP (R02090, EC 2.7.4.8). Catalysed by guanylate kinase: PLICBS_008574.
- CDP => CMP. CDP + H2O <=> CMP + Orthophosphate (R00514, EC 3.6.1.5). Catalysed by Golgi apyrase: PLICBS_004661.
- Uracil => UMP. UMP + Diphosphate <=> Uracil + 5-Phospho-alpha-D-ribose 1-diphosphate (R00966, EC 2.4.2.9). Catalysed by uracil phosphoribosyltransferase: PLICBS_001249 (28882747), PLICBS_002124 (28886803).
- Uridine => UMP. ATP + Uridine <=> ADP + UMP (R00964, EC 2.7.1.48). Catalysed by uridine kinase: PLICBS_004684 (90642950).
- Uridine => UMP. GTP + Uridine <=> GDP + UMP (R00968, EC 2.7.1.48). Catalysed by uridine kinase: PLICBS_004684.
- Uridine => Uracil. Uridine + H2O <=> Uracil + D-Ribose (R01080, EC 3.2.2.3). Catalysed by uridine nucleosidase: PLICBS_007275 (28885754).
- Cytidine => CMP. ATP + Cytidine <=> ADP + CMP (R00513, EC 2.7.1.48). Catalysed by uridine kinase: PLICBS_004684.
- CMP <=> CDP. ATP + CMP <=> ADP + CDP (R00512, EC 2.7.4.14). Catalysed by UMP-CMP kinase: PLICBS_002695.
- Cytidine => CMP. GTP + Cytidine <=> GDP + CMP (R00517, EC 2.7.1.48). Catalysed by uridine kinase: PLICBS_004684.
- Cytidine => Uridine. Cytidine + H2O <=> Uridine + Ammonia (R01878, EC 3.5.4.5). Catalysed by cytidine deaminase: PLICBS_002558 (28887297).
- dCMP => dUMP. dCMP + H2O <=> dUMP + Ammonia (R01663, EC 3.5.4.12). Catalysed by dCMP deaminase: PLICBS_002047 (28886718).
- dUMP => dUDP. ATP + dUMP <=> ADP + dUDP (R02098, EC 2.7.4.9). Catalysed by dTMP kinase: PLICBS_008942.
- dUMP => Deoxyuridine. dUMP + H2O <=> Deoxyuridine + Orthophosphate (R02102, EC 3.1.3.89). Catalysed by 5'-deoxynucleotidase: PLICBS_000454.
- dCMP => Deoxycytidine. dCMP + H2O <=> Deoxycytidine + Orthophosphate (R01664, EC 3.1.3.89). Catalysed by 5'-deoxynucleotidase: PLICBS_000454.
- dCMP <=> dCDP. ATP + dCMP <=> ADP + dCDP (R01665, EC 2.7.4.14). Catalysed by UMP-CMP kinase: PLICBS_002695.
- Deoxycytidine => Deoxyuridine. Deoxycytidine + H2O <=> Deoxyuridine + Ammonia (R02485, EC 3.5.4.5). Catalysed by cytidine deaminase: PLICBS_002558.
- dTMP => Thymidine. dTMP + H2O <=> Thymidine + Orthophosphate (R01569, EC 3.1.3.89). Catalysed by 5'-deoxynucleotidase: PLICBS_000454.
- dTDP => dTMP. dTDP + H2O <=> dTMP + Orthophosphate (R02092, EC 3.6.1.5). Catalysed by Golgi apyrase: PLICBS_004661.
- dTTP => dTDP. dTTP + H2O <=> dTDP + Orthophosphate (R02095, EC 3.6.1.5). Catalysed by Golgi apyrase: PLICBS_004661.
- dTTP => dTMP. dTTP + H2O <=> dTMP + Diphosphate (R11323, EC 3.6.1.-). Catalysed by nucleoside triphosphate pyrophosphatase: PLICBS_004343 (28891977).
- Adenosine <=> AMP. ATP + Adenosine <=> ADP + AMP (R00185, EC 2.7.1.20). Catalysed by adenosine kinase: PLICBS_002824 (28887582).
- ATP => ADP. ATP + H2O <=> ADP + Orthophosphate (R00086, EC 3.6.1.5). Catalysed by Golgi apyrase: PLICBS_004661.
- GTP => GDP. GTP + H2O <=> GDP + Orthophosphate (R00335, EC 3.6.1.5). Catalysed by Golgi apyrase: PLICBS_004661.
- UTP => UDP. UTP + H2O <=> UDP + Orthophosphate (R00159, EC 3.6.1.5). Catalysed by Golgi apyrase: PLICBS_004661.
- UTP => UMP. UTP + H2O <=> UMP + Diphosphate (R00662, EC 3.6.1.-). Catalysed by nucleoside triphosphate pyrophosphatase: PLICBS_004343.
- CTP => CMP. CTP + H2O <=> CMP + Diphosphate (R00515, EC 3.6.1.-). Catalysed by nucleoside triphosphate pyrophosphatase: PLICBS_004343.
- CTP => CDP. CTP + H2O <=> CDP + Orthophosphate (R00569, EC 3.6.1.5). Catalysed by Golgi apyrase: PLICBS_004661.
- XTP => Xanthosine 5'-phosphate. XTP + H2O <=> Xanthosine 5'-phosphate + Diphosphate (R02720, EC 3.6.1.66). Catalysed by XTP/dITP diphosphohydrolase: PLICBS_008754 (28889828).
- dIDP <=> dITP. ATP + dIDP <=> ADP + dITP (R03530, EC 2.7.4.6). Catalysed by nucleoside-diphosphate kinase: PLICBS_009686.
- dITP => 2'-Deoxyinosine 5'-phosphate. dITP + H2O <=> 2'-Deoxyinosine 5'-phosphate + Diphosphate (R03531, EC 3.6.1.66). Catalysed by XTP/dITP diphosphohydrolase: PLICBS_008754.
- 2'-Deoxyinosine 5'-phosphate => Deoxyinosine. 2'-Deoxyinosine 5'-phosphate + H2O <=> Deoxyinosine + Orthophosphate (R12958, EC 3.1.3.89). Catalysed by 5'-deoxynucleotidase: PLICBS_000454.
- ITP => IDP. ITP + H2O <=> IDP + Orthophosphate (R00719, EC 3.6.1.5). Catalysed by Golgi apyrase: PLICBS_004661.
- IDP <=> ITP. ATP + IDP <=> ADP + ITP (R00722, EC 2.7.4.6). Catalysed by nucleoside-diphosphate kinase: PLICBS_009686.
- IDP => IMP. IDP + H2O <=> IMP + Orthophosphate (R00961, EC 3.6.1.5). Catalysed by Golgi apyrase: PLICBS_004661.
- dAMP <=> dADP. ATP + dAMP <=> ADP + dADP (R01547, EC 2.7.4.3). Catalysed by adenylate kinase: PLICBS_009217; adenylate kinase: PLICBS_008753.
- dAMP => Deoxyadenosine. dAMP + H2O <=> Deoxyadenosine + Orthophosphate (R02088, EC 3.1.3.89). Catalysed by 5'-deoxynucleotidase: PLICBS_000454.
- Deoxyadenosine => Deoxyinosine. Deoxyadenosine + H2O <=> Deoxyinosine + Ammonia (R02556, EC 3.5.4.4). Catalysed by adenosine deaminase CECR1: PLICBS_007778, PLICBS_004874.

[Modules complete in this genome]
- Adenine ribonucleotide biosynthesis, IMP => ADP,ATP (M00049)
- Guanine ribonucleotide biosynthesis, IMP => GDP,GTP (M00050)
- Pyrimidine ribonucleotide biosynthesis, UMP => UDP/UTP,CDP/CTP (M00052)
- Deoxyribonucleotide biosynthesis, ADP/GDP/CDP/UDP => dATP/dGTP/dCTP/dUTP (M00053)
